AGORA2 Staphylococcus aureus subsp aureus TCH60: Ubiquinone and other terpenoid-quinone biosynthesis
Organism: Staphylococcus aureus subsp aureus TCH60
24 reactions and 12 genes.

1. Hydroxybenzoate octaprenyltransferase (HBZOPT), EC 2.5.1.39
   4-hydroxybenzoate + all-trans-Octaprenyl diphosphate -> 3-Octaprenyl-4-hydroxybenzoate + Diphosphate  (cytosol)

2. Octaprenyl-hydroxybenzoate decarboxylase (OPHBDC), EC 4.1.1.-
   3-Octaprenyl-4-hydroxybenzoate + proton -> 2-Octaprenylphenol + Carbon dioxide  (cytosol)

3. 2-Octaprenylphenol hydroxylase (anaerobic) (OPHHX3)
   2-Octaprenylphenol + 2 ATP + 3 Water + Nicotinamide adenine dinucleotide -> 2-Octaprenyl-6-hydroxyphenol + 2 ADP + 3 proton + Nicotinamide adenine dinucleotide - reduced + 2 hydrogenphosphate  (cytosol)

4. 2-octaprenyl-6-hydroxyphenol methylase (OHPHM), EC 2.1.1.222, 2.1.1.64
   2-Octaprenyl-6-hydroxyphenol + S-Adenosyl-L-methionine -> 2-Octaprenyl-6-methoxyphenol + S-Adenosyl-L-homocysteine + proton  (cytosol)

5. 2-octaprenyl-6-methoxyphenol hydroxylase (anaerobic) (OMPHHX3), EC 1.14.13.-
   2-Octaprenyl-6-methoxyphenol + 2 ATP + 3 Water + Nicotinamide adenine dinucleotide -> 2-Octaprenyl-6-methoxy-1,4-benzoquinol + 2 ADP + 3 proton + Nicotinamide adenine dinucleotide - reduced + 2 hydrogenphosphate  (cytosol)

6. 2-Octaprenyl-6-methoxy-benzoquinol methylase (OMBZLM), EC 2.1.1.201
   2-Octaprenyl-6-methoxy-1,4-benzoquinol + S-Adenosyl-L-methionine -> 2-Octaprenyl-3-methyl-6-methoxy- 1,4-benzoquinol + S-Adenosyl-L-homocysteine + proton  (cytosol)

7. 2-Octaprenyl-3-methyl-6-methoxy-1,4-benzoquinol hydroxylase (anaerobic) (OMMBLHX3), EC 1.14.13.-
   2-Octaprenyl-3-methyl-6-methoxy- 1,4-benzoquinol + 2 ATP + 3 Water + Nicotinamide adenine dinucleotide -> 2-Octaprenyl-3-methyl-5-hydroxy-6-methoxy-1,4-benzoquinol + 2 ADP + 3 proton + Nicotinamide adenine dinucleotide - reduced + 2 hydrogenphosphate  (cytosol)

8. 3-Dimethylubiquinonol 3-methyltransferase (DMQMT), EC 2.1.1.64
   2-Octaprenyl-3-methyl-5-hydroxy-6-methoxy-1,4-benzoquinol + S-Adenosyl-L-methionine -> S-Adenosyl-L-homocysteine + proton + Ubiquinol-8  (cytosol)

9. S-adenosylmethione,2-demthylmenaquinone methyltransferase (menaquinone 7) (AMMQT72)
   S-Adenosyl-L-homocysteine + Menaquinol 7 + Nicotinamide adenine dinucleotide phosphate -> 2-Demethylmenaquinone 7 + S-Adenosyl-L-methionine + Nicotinamide adenine dinucleotide phosphate - reduced  (cytosol)

10. 1,4-dihydroxy-2-naphthoate polyprenyltransferase (DHNAOT7), EC 2.5.1.74
   2-Demethylmenaquinone 7 + Carbon dioxide + Nicotinamide adenine dinucleotide - reduced + Diphosphate -> 1,4-Dihydroxy-2-naphthoate + all-trans-Heptaprenyl diphosphate + Nicotinamide adenine dinucleotide  (cytosol)

11. 1,4-dihydroxy-2-naphthoate octaprenyltransferase (DHNAOT)
   1,4-Dihydroxy-2-naphthoate + all-trans-Octaprenyl diphosphate -> 2-Demethylmenaquinone 8 + Carbon dioxide + proton + Diphosphate  (cytosol)
   Genes: 548473.6.2142.peg

12. S-adenosylmethione:2-demthylmenaquinone methyltransferase (menaquinone 8) (AMMQT8r)
   2-Demethylmenaquinone 8 + S-Adenosyl-L-methionine <-> S-Adenosyl-L-homocysteine + proton + Menaquinone 8  (cytosol)
   Genes: 548473.6.226.peg or 548473.6.1693.peg

13. 1,4-dihydroxy-2-naphthoate octaprenyltransferase (DHNAOT4), EC 2.5.1.74
   1,4-Dihydroxy-2-naphthoate + proton + all-trans-Octaprenyl diphosphate -> 2-Demethylmenaquinol 8 + Carbon dioxide + Diphosphate  (cytosol)

14. S-adenosylmethione:2-demthylmenaquinole methyltransferase (menaquinone 8) (AMMQLT8), EC 2.1.1.163
   2-Demethylmenaquinol 8 + S-Adenosyl-L-methionine -> S-Adenosyl-L-homocysteine + proton + Menaquinol 8  (cytosol)

15. 2 succinyl 6 hydroxy 2 4 cyclohexadiene 1 carboxylate synthase (2S6HCC), EC 4.2.99.20, 2.2.1.9
   2-Oxoglutarate + proton + Isochorismate <-> 2-Succinyl-6-hydroxy-2,4-cyclohexadiene-1-carboxylate + Carbon dioxide + Pyruvate  (cytosol)

16. O-succinylbenzoate-CoA synthase (SUCBZS), EC 4.2.1.-
   2-Succinyl-6-hydroxy-2,4-cyclohexadiene-1-carboxylate -> Water + o-Succinylbenzoate  (cytosol)
   Genes: 548473.6.1320.peg

17. o-succinylbenzoate-CoA ligase (SUCBZL), EC 6.2.1.26
   ATP + Coenzyme A + o-Succinylbenzoate -> AMP + Diphosphate + O-Succinylbenzoyl-CoA  (cytosol)
   Genes: 548473.6.1319.peg

18. 1,4-dihydroxy-2-naphthoyl-CoA synthase (DHNAS)
   proton + O-Succinylbenzoyl-CoA -> 1,4-Dihydroxy-2-naphthoyl-CoA + Water  (cytosol)
   Genes: HMPREF0772_RS11605

19. 1,4-dihydroxy-2-naphthoyl-CoA hydrolase (NCOAH)
   1,4-Dihydroxy-2-naphthoyl-CoA + Water -> Coenzyme A + 1,4-Dihydroxy-2-naphthoate + proton  (cytosol)
   Genes: 548473.6.2251.peg

20. naphthoate synthase (NPHS), EC 4.1.3.36
   O-Succinylbenzoyl-CoA -> Coenzyme A + 1,4-Dihydroxy-2-naphthoate  (cytosol)
   Genes: 548473.6.2137.peg

21. 4-hydroxybenzoate:pyruvate ligase, reversible (4HPL)
   4-hydroxybenzoate + Pyruvate <-> chorismate  (cytosol)

22. isochorismate synthase (ICHORS), EC 5.4.99.6
   chorismate <-> Isochorismate  (cytosol)
   Genes: 548473.6.2141.peg

23. 2-succinyl-5-enolpyruvyl-6-hydroxy-3-cyclohexene-1-carboxylic-acid synthase (SEPHCHS), EC 2.2.1.9
   2-Oxoglutarate + proton + Isochorismate -> 2-Succinyl-5-enolpyruvyl-6-hydroxy-3-cyclohexene-1-carboxylate + Carbon dioxide  (cytosol)
   Genes: 548473.6.2139.peg or 548473.6.2140.peg

24. 2-succinyl-6-hydroxy-2,4-cyclohexadiene-1-carboxylate synthase (SHCHCS3), EC 4.2.99.20
   2-Succinyl-5-enolpyruvyl-6-hydroxy-3-cyclohexene-1-carboxylate -> 2-Succinyl-6-hydroxy-2,4-cyclohexadiene-1-carboxylate + Pyruvate  (cytosol)
   Genes: 548473.6.2138.peg